Drug metabolism - cytochrome P450 in Lactobacillus iners
Subsystem of Lactobacillus iners LEAF 2062A-h1 (Tjmoutinho/Lactobacillus), a genome-scale metabolic model of Lactobacillus iners. It holds 3 reactions and 1 gene.
The model file names no subsystems; reactions are grouped by the subsystem or pathway that their identifiers have in BiGG, VMH, KEGG or MetaCyc, so a group may be only a fragment of its pathway.

- NAD + 4-Hydroxy-5-phenyltetrahydro-1,3-oxazin-2-one <=> NADH + H+ + 5-Phenyl-1,3-oxazinane-2,4-dione in the cytosol. 4-hydroxy-5-phenyltetrahydro-1,3-oxazin-2-one:NAD+ oxidoreductase (EC 1.1.1.1), encoded by 879303_._3_._peg_._93.
- NADH + H+ + Aldophosphamide <=> NAD + Alcophosphamide in the cytosol. alcophosphamide:NAD+ oxidoreductase (EC 1.1.1.1), encoded by 879303_._3_._peg_._93.
- NAD + 2-Phenyl-1,3-propanediol monocarbamate <=> NADH + H+ + 3-Carbamoyl-2-phenylpropionaldehyde in the cytosol. 2-phenyl-1,3-propanediol monocarbamate:NAD+ oxidoreductase (EC 1.1.1.1), encoded by 879303_._3_._peg_._93.